One subsystem of Gut microbiome atlas model msp_1820, a genome-scale metabolic model of Clostridium sp. CL-2 (metagenomic species pangenome msp_1820): 10 reactions.
The model file names no subsystems; reactions are grouped by the subsystem or pathway that their identifiers have in BiGG, VMH, KEGG or MetaCyc, so a group may be only a fragment of its pathway.

1. acetaldehyde:NAD+ oxidoreductase (CoA-acetylating), EC 1.2.1.10
   NAD + CoA + Acetaldehyde => NADH + Acetyl-CoA + H+  (cytosol)

2. L-Phenylalanine:2-oxoglutarate aminotransferase, EC 2.6.1.1, 2.6.1.1, 2.6.1.9, 2.6.1.5, 2.6.1.57, 2.6.1.58, 2.6.1.9
   2-Oxoglutarate + L-Phenylalanine <=> L-Glutamate + Phenylpyruvate  (cytosol)

3. N-Benzoylglycine amidohydrolase, EC 3.5.1.32
   H2O + Hippurate <=> Glycine + Benzoate  (cytosol)

4. S-Adenosyl-L-methionine:caffeoyl-CoA 3-O-methyltransferase, EC 2.1.1.104
   S-Adenosyl-L-methionine + Caffeoyl-CoA => S-Adenosyl-homocysteine + H+ + Feruloyl-CoA  (cytosol)

5. Phenylpropanoate:NAD+ delta2-oxidoreductase, EC 1.3.1.31
   NADH + H+ + (E)-Cinnamate => NAD + Phenylpropanoate  (cytosol)

6. 3-phenylpropanoate,NADH:oxygen oxidoreductase (2,3-hydroxylating), EC 1.14.12.19, 1.14.12.-
   NADH + O2 + H+ + Phenylpropanoate => NAD + cis-3-(3-carboxyethyl)-3,5-cyclohexadiene-1,2-diol  (cytosol)

7. Phenylglyoxylate:NAD+ oxidoreductase, EC 1.2.1.58
   NAD + CoA + Benzoylformate => NADH + CO2 + Benzoyl-CoA  (cytosol)

8. Phenethylamine:oxygen oxidoreductase (deaminating), EC 1.4.3.21, 1.4.3.4, 1.4.3.6
   H2O + O2 + Phenethylamine => NH3 + H2O2 + alpha-Tolualdehyde  (cytosol)

9. trans-Cinnamate,NADH:oxygen oxidoreductase (2,3-hydroxylating), EC 1.14.12.19, 1.14.12.-
   NADH + O2 + H+ + (E)-Cinnamate => NAD + cis-3-(3-Carboxyethenyl)-3,5-cyclohexadiene-1,2-diol  (cytosol)

10. (S)-3-hydroxyacyl-CoA:NAD+ oxidoreductase, EC 1.1.1.35
   NADH + H+ + 3-Oxoadipyl-CoA => NAD + (3S)-3-Hydroxyadipyl-CoA  (cytosol)

Subsystem: Phenylalanine metabolism